One subsystem of Path2Models BMID000000141013, a genome-scale metabolic model of Yersinia pestis bv. Antiqua (strain Antiqua): 16 reactions and 25 genes.
The model assigns no subsystems; reactions are grouped by the KEGG pathway of their KEGG reaction, so a group may be only a fragment of its pathway. Arrows are two-way because the pipeline did not curate directions.

1. ATP:L-aspartate 4-phosphotransferase, EC 2.7.2.4
   ATP + L-aspartate(1-) <-> 4-phosphonato-L-aspartic acid(2-) + ADP  (intracellular)
   Genes: YPA_0025 or YPA_0265 or YPA_4051 or MetaCyc_GHZU_31_MONOMER

2. L-Aspartate-4-semialdehyde:NADP+ oxidoreductase (phosphorylating), EC 1.2.1.11
   H(+) + 4-phosphonato-L-aspartic acid(2-) + NADPH <-> L-aspartate 4-semialdehyde + NADP(+) + phosphate  (intracellular)
   Genes: YPA_3777 or MetaCyc_GHZU_2129_MONOMER or MetaCyc_GHZU_3868_MONOMER

3. L-Homoserine:NAD+ oxidoreductase, EC 1.1.1.3
   H(+) + NADH(2-) + L-aspartate 4-semialdehyde <-> L-homoserine zwitterion + NAD(+)  (intracellular)
   Genes: YPA_0265 or YPA_4051

4. L-homoserine:NADP+ oxidoreductase, EC 1.1.1.3
   H(+) + L-aspartate 4-semialdehyde + NADPH <-> L-homoserine zwitterion + NADP(+)  (intracellular)
   Genes: YPA_0265 or YPA_4051 or MetaCyc_GHZU_284_MONOMER

5. 2,3,4,5-Tetrahydrodipicolinate:NADP+ oxidoreductase, EC 1.3.1.26
   H(+) + NADPH + (S)-2,3-dihydrodipicolinate <-> (S)-2,3,4,5-tetrahydrodipicolinate(2-) + NADP(+)  (intracellular)
   Genes: YPA_4073

6. 2,3,4,5-Tetrahydrodipicolinate:NAD+ oxidoreductase, EC 1.3.1.26
   H(+) + NADH(2-) + (S)-2,3-dihydrodipicolinate <-> (S)-2,3,4,5-tetrahydrodipicolinate(2-) + NAD(+)  (intracellular)
   Genes: YPA_4073

7. Succinyl-CoA:2,3,4,5-tetrahydropyridine-2,6-dicarboxylate N-succinyltransferase, EC 2.3.1.117
   H2O + (S)-2,3,4,5-tetrahydrodipicolinate(2-) + succinyl-CoA(5-) <-> CoA + L-2-succinylamino-6-oxoheptanedioate(3-)  (intracellular)
   Genes: YPA_0515

8. N-Succinyl-L-2,6-diaminoheptanedioate:2-oxoglutarate amino-transferase, EC 2.6.1.17
   L-2-succinylamino-6-oxoheptanedioate(3-) + L-glutamate <-> N-(3-carboxylatopropionyl)-LL-2,6-diaminopimelate(2-) + 2-oxoglutarate  (intracellular)
   Genes: YPA_3299 or MetaCyc_GHZU_3369_MONOMER

9. N-Succinyl-LL-2,6-diaminoheptanedioate amidohydrolase, EC 3.5.1.18
   succinate(2-) + (2S,6S)-2,6-diaminopimelic acid dizwitterion <-> N-(3-carboxylatopropionyl)-LL-2,6-diaminopimelate(2-) + H2O  (intracellular)
   Genes: YPA_2244 or MetaCyc_GHZU_2298_MONOMER

10. R04336, EC 3.5.99.-
   H(+) + H2O + (S)-2,3,4,5-tetrahydrodipicolinate(2-) <-> (S)-2-amino-6-oxopimelate  (intracellular)

11. L-aspartate-4-semialdehyde hydro-lyase [adding pyruvate and cyclizing; (2S,4S)-4-hydroxy-2,3,4,5-tetrahydrodipicolinate-forming], EC 4.3.3.-, 4.3.3.7
   pyruvate + L-aspartate 4-semialdehyde <-> H(+) + H2O + (4S)-4-hydroxy-2,3,4,5-tetrahydro-(2S)-dipicolinate  (intracellular)
   Genes: YPA_2253 or MetaCyc_GHZU_2307_MONOMER

12. UDP-N-acetylmuramoyl-L-alanyl-D-glutamyl-meso-2,6-diaminoheptanedioate:D-alanyl-D-alanine ligase(ADP-forming), EC 6.3.2.10, 6.3.2.15
   H(+) + UDP-N-acetylmuramoyl-L-alanyl-D-glutamyl-6-carboxy-L-lysyl-D-alanyl-D-alanine + ADP + phosphate <-> UDP-N-acetylmuramoyl-L-alanyl-D-gamma-glutamyl-meso-2,6-diaminoheptanedioate(4-) + ATP + D-alanyl-D-alanine  (intracellular)
   Genes: YPA_3550 or MetaCyc_GHZU_3631_MONOMER

13. UDP-N-acetylmuramoyl-L-alanyl-D-glutamate:(L)-meso-2,6-diaminoheptanedioate gamma-ligase (ADP-forming), EC 6.3.2.13
   H(+) + UDP-N-acetylmuramoyl-L-alanyl-D-gamma-glutamyl-meso-2,6-diaminoheptanedioate(4-) + ADP + phosphate <-> ATP + meso-2,6-diaminopimelic acid dizwitterion + UDP-N-acetylmuramoyl-L-alanyl-D-glutamate(4-)  (intracellular)
   Genes: YPA_3551 or MetaCyc_GHZU_3632_MONOMER

14. LL-2,6-Diaminoheptanedioate 2-epimerase, EC 5.1.1.7
   (2S,6S)-2,6-diaminopimelic acid dizwitterion <-> meso-2,6-diaminopimelic acid dizwitterion  (intracellular)
   Genes: YPA_0177 or MetaCyc_GHZU_196_MONOMER

15. meso-2,6-diaminoheptanedioate carboxy-lyase (L-lysine-forming), EC 4.1.1.20
   H(+) + meso-2,6-diaminopimelic acid dizwitterion <-> CO(2) + L-lysinium(1+)  (intracellular)
   Genes: YPA_0473 or MetaCyc_GHZU_494_MONOMER

16. 2-Hydroxybutane-1,2,4-tricarboxylate hydro-lyase, EC 4.2.1.114, 4.2.1.36, 4.2.1.79
   H2O + but-1-ene-1,2,4-tricarboxylate <-> (2R)-homocitrate  (intracellular)
   Genes: YPA_1580

Genes: YPA_0025, YPA_0265, YPA_4051, MetaCyc_GHZU_31_MONOMER, YPA_3777, MetaCyc_GHZU_2129_MONOMER, MetaCyc_GHZU_3868_MONOMER, MetaCyc_GHZU_284_MONOMER, YPA_3550, MetaCyc_GHZU_3631_MONOMER, YPA_2253, MetaCyc_GHZU_2307_MONOMER, YPA_4073, YPA_0515, YPA_3299, MetaCyc_GHZU_3369_MONOMER, YPA_2244, MetaCyc_GHZU_2298_MONOMER, YPA_0177, MetaCyc_GHZU_196_MONOMER, YPA_0473, MetaCyc_GHZU_494_MONOMER, YPA_3551, MetaCyc_GHZU_3632_MONOMER, YPA_1580

Subsystem: Lysine biosynthesis